Omega-3 fatty acid metabolism in Homo sapiens
Subsystem of blankName (saracardoso/Metabolic_Models), a genome-scale metabolic model of Homo sapiens. It holds 75 reactions and 53 genes.

- H+ + linolenoyl-CoA + NADPH + O2 => (6Z,9Z,12Z,15Z)-octadecatetraenoyl-CoA + 2 H2O + NADP+ in the cytosol. MAR02472 (EC 1.14.19.-), encoded by FADS2 or FADS1 or FADS3. Closed in the default model.
- (6Z,9Z,12Z,15Z)-octadecatetraenoyl-CoA + H+ + malonyl-CoA => 3-keto-eicosa-8,11,14,17-all-cis-tetraenoyl-CoA + CO2 + CoA in the cytosol. MAR02475 (EC 2.3.1.199), encoded by ELOVL5 or ELOVL1 or ELOVL4 or ELOVL3 or ELOVL7 or ELOVL6 or ELOVL2. PMID 10970790, 10970790. MetaNetX MNXR103792.
- 3-keto-eicosa-8,11,14,17-all-cis-tetraenoyl-CoA + H+ + NADPH => 3(S)-hydroxy-all-cis-8,11,14,17-eicosatetraenoyl-CoA + NADP+ in the cytosol. MAR02478 (EC 1.1.1.330), encoded by HSD17B12. PMID 10970790, 10970790. MetaNetX MNXR103794.
- 3(S)-hydroxy-all-cis-8,11,14,17-eicosatetraenoyl-CoA => eicosa-(2E,8Z,11Z,14Z,17Z)-pentaenoyl-CoA + H2O in the cytosol. MAR02480 (EC 4.2.1.134), encoded by HACD3 or HIGD2A or HACD1 or HACD4 or HACD2. PMID 10970790, 10970790. MetaNetX MNXR103795.
- eicosa-(2E,8Z,11Z,14Z,17Z)-pentaenoyl-CoA + H+ + NADPH => (8Z,11Z,14Z,17Z)-eicosatetraenoyl-CoA + NADP+ in the cytosol. MAR02482 (EC 1.3.1.93), encoded by TECR or TECRL. PMID 10970790, 10970790. MetaNetX MNXR103790.
- (8Z,11Z,14Z,17Z)-eicosatetraenoyl-CoA + H+ + NADPH + O2 => (5Z,8Z,11Z,14Z,17Z)-eicosapentaenoyl-CoA + 2 H2O + NADP+ in the cytosol. MAR02484 (EC 1.14.19.-), encoded by FADS2 or FADS1 or FADS3. Closed in the default model.
- (5Z,8Z,11Z,14Z,17Z)-eicosapentaenoyl-CoA + H+ + malonyl-CoA => 3-oxo-docosa-7,10,13,16,19-all-cis-pentaenoyl-CoA + CO2 + CoA in the cytosol. MAR02486 (EC 2.3.1.199), encoded by ELOVL5 or ELOVL1 or ELOVL4 or ELOVL3 or ELOVL7 or ELOVL6 or ELOVL2. PMID 10970790, 10970790. MetaNetX MNXR103797.
- 3-oxo-docosa-7,10,13,16,19-all-cis-pentaenoyl-CoA + H+ + NADPH => 3(S)-hydroxy-docosa-7,10,13,16,19-all-cis-pentaenoyl-CoA + NADP+ in the cytosol. MAR02489 (EC 1.1.1.330), encoded by HSD17B12. PMID 10970790, 10970790. MetaNetX MNXR103798.
- 3(S)-hydroxy-docosa-7,10,13,16,19-all-cis-pentaenoyl-CoA => 2-trans-7,10,13,16,19-all-cis-docosahexaenoyl-CoA + H2O in the cytosol. MAR02491 (EC 4.2.1.134), encoded by HACD3 or HIGD2A or HACD1 or HACD4 or HACD2. PMID 10970790, 10970790. MetaNetX MNXR103799.
- 2-trans-7,10,13,16,19-all-cis-docosahexaenoyl-CoA + H+ + NADPH => (7Z,10Z,13Z,16Z,19Z)-docosapentaenoyl-CoA + NADP+ in the cytosol. MAR02493 (EC 1.3.1.93), encoded by TECR or TECRL. PMID 10970790, 10970790. MetaNetX MNXR103796.
- (7Z,10Z,13Z,16Z,19Z)-docosapentaenoyl-CoA + H+ + NADPH + O2 => (4Z,7Z,10Z,13Z,16Z,19Z)-docosahexaenoyl-CoA + 2 H2O + NADP+ in the cytosol. MAR02495, no gene assigned. Closed in the default model.
- (7Z,10Z,13Z,16Z,19Z)-docosapentaenoyl-CoA + H+ + malonyl-CoA => 3-oxo-tetracosa-9,12,15,18,21-all-cis-pentaenoyl-CoA + CO2 + CoA in the cytosol. MAR02497 (EC 2.3.1.199), encoded by ELOVL5 or ELOVL1 or ELOVL4 or ELOVL3 or ELOVL7 or ELOVL6 or ELOVL2. PMID 10970790, 10970790. MetaNetX MNXR103801.
- 3-oxo-tetracosa-9,12,15,18,21-all-cis-pentaenoyl-CoA + H+ + NADPH => 3(S)-hydroxy-tetracosa-9,12,15,18,21-all-cis-pentaenoyl-CoA + NADP+ in the cytosol. MAR02499 (EC 1.1.1.330), encoded by HSD17B12. PMID 10970790, 10970790. MetaNetX MNXR103802.
- 3(S)-hydroxy-tetracosa-9,12,15,18,21-all-cis-pentaenoyl-CoA => 2-trans-9,12,15,18,21-all-cis-tetracosahexaenoyl-CoA + H2O in the cytosol. MAR02501 (EC 4.2.1.134), encoded by HACD3 or HIGD2A or HACD1 or HACD4 or HACD2. PMID 10970790, 10970790. MetaNetX MNXR103803.
- 2-trans-9,12,15,18,21-all-cis-tetracosahexaenoyl-CoA + H+ + NADPH => (9Z,12Z,15Z,18Z,21Z)-tetracosapentaenoyl-CoA + NADP+ in the cytosol. MAR02503 (EC 1.3.1.93), encoded by TECR or TECRL. PMID 10970790, 10970790. MetaNetX MNXR103800.
- (9Z,12Z,15Z,18Z,21Z)-tetracosapentaenoyl-CoA + H+ + NADH + O2 => (6Z,9Z,12Z,15Z,18Z,21Z)-tetracosahexaenoyl-CoA + 2 H2O + NAD+ in the cytosol. MAR02505 (EC 1.14.19.3), encoded by FADS2 or FADS1 or FADS3. Closed in the default model.
- (8Z,11Z,14Z,17Z)-eicosatetraenoyl-CoA + H+ + malonyl-CoA => 3-oxo-docosa-10,13,16,19-all-cis-tetraenoyl-CoA + CO2 + CoA in the cytosol. MAR02515 (EC 2.3.1.199), encoded by ELOVL5 or ELOVL1 or ELOVL4 or ELOVL3 or ELOVL7 or ELOVL6 or ELOVL2. PMID 10970790, 10970790. MetaNetX MNXR103821.
- 3-oxo-docosa-10,13,16,19-all-cis-tetraenoyl-CoA + H+ + NADPH => 3(S)-hydroxy-docosa-10,13,16,19-all-cis-tetraenoyl-CoA + NADP+ in the cytosol. MAR02516 (EC 1.1.1.330), encoded by HSD17B12. PMID 10970790, 10970790. MetaNetX MNXR103822.
- 3(S)-hydroxy-docosa-10,13,16,19-all-cis-tetraenoyl-CoA => H2O + trans,cis,cis,cis,cis-2,10,13,16,19-docosapentaenoyl-CoA in the cytosol. MAR02518 (EC 4.2.1.134), encoded by HACD3 or HIGD2A or HACD1 or HACD4 or HACD2. PMID 10970790, 10970790. MetaNetX MNXR103823.
- H+ + NADPH + trans,cis,cis,cis,cis-2,10,13,16,19-docosapentaenoyl-CoA => 10,13,16,19-docosatetraenoyl-CoA + NADP+ in the cytosol. MAR02520 (EC 1.3.1.93), encoded by TECR or TECRL. PMID 10970790, 10970790. MetaNetX MNXR103820.
- 10,13,16,19-docosatetraenoyl-CoA + H+ + malonyl-CoA => 3-oxo-tetracosa-12,15,18,21-all-cis-tetraenoyl-CoA + CO2 + CoA in the cytosol. MAR02522 (EC 2.3.1.199), encoded by ELOVL5 or ELOVL1 or ELOVL4 or ELOVL3 or ELOVL7 or ELOVL6 or ELOVL2. PMID 10970790, 10970790. MetaNetX MNXR103825.
- 3-oxo-tetracosa-12,15,18,21-all-cis-tetraenoyl-CoA + H+ + NADPH => 3(S)-hydroxy-tetracosa-12,15,18,21-all-cis-tetraenoyl-CoA + NADP+ in the cytosol. MAR02524 (EC 1.1.1.330), encoded by HSD17B12. PMID 10970790, 10970790. MetaNetX MNXR103826.
- 3(S)-hydroxy-tetracosa-12,15,18,21-all-cis-tetraenoyl-CoA => H2O + trans,cis,cis,cis,cis-2,12,15,18,21-tetracosapentaenoyl-CoA in the cytosol. MAR02526 (EC 4.2.1.134), encoded by HACD3 or HIGD2A or HACD1 or HACD4 or HACD2. PMID 10970790, 10970790. MetaNetX MNXR103827.
- H+ + NADPH + trans,cis,cis,cis,cis-2,12,15,18,21-tetracosapentaenoyl-CoA => 12,15,18,21-tetracosatetraenoyl-CoA + NADP+ in the cytosol. MAR02528 (EC 1.3.1.93), encoded by TECR or TECRL. PMID 10970790, 10970790. MetaNetX MNXR103824.
- (6Z,9Z,12Z,15Z,18Z,21Z)-tetracosahexaenoyl-CoA + O2 => delta2-THA-CoA + H2O2 in the peroxisome. MAR02510 (EC 1.3.3.6), encoded by ACOX3 or ACOX1. PMID 11734209, 11734209.
- delta2-THA-CoA + H2O => 3-hydroxy-THA-CoA in the peroxisome. MAR02511 (EC 4.2.1.17), encoded by HADHA and EHHADH and ECI1 and ECI2. PMID 11734209, 11734209.
- 3-hydroxy-THA-CoA + NAD+ => 3-keto-THA-CoA + H+ + NADH in the peroxisome. MAR02512 (EC 1.1.1.35, 1.1.1.211), encoded by ACAA1 and EHHADH and HSD17B4. PMID 11734209, 11734209.
- 3-keto-THA-CoA + CoA => (4Z,7Z,10Z,13Z,16Z,19Z)-docosahexaenoyl-CoA + acetyl-CoA in the peroxisome. MAR02513 (EC 2.3.1.16), encoded by ACAA1 and MYO5B. PMID 11734209, 11734209. KEGG R07937.
- H+ + linolenoyl-CoA + malonyl-CoA => 3-oxoeicosa-cis,cis,cis-11,14,17-trienoyl-CoA + CO2 + CoA in the cytosol. MAR02530 (EC 2.3.1.199), encoded by ELOVL5 or ELOVL1 or ELOVL4 or ELOVL3 or ELOVL7 or ELOVL6 or ELOVL2. PMID 10970790, 10970790. MetaNetX MNXR103812.
- 3-oxoeicosa-cis,cis,cis-11,14,17-trienoyl-CoA + H+ + NADPH => (3S)-hydroxy-eicosa-cis,cis,cis-11,14,17-trienoyl-CoA + NADP+ in the cytosol. MAR02533 (EC 1.1.1.330), encoded by HSD17B12. PMID 10970790, 10970790. MetaNetX MNXR103813.
- (3S)-hydroxy-eicosa-cis,cis,cis-11,14,17-trienoyl-CoA => H2O + trans,cis,cis,cis-2,11,14,17-eicosatetraenoyl-CoA in the cytosol. MAR02535 (EC 4.2.1.134), encoded by HACD3 or HIGD2A or HACD1 or HACD4 or HACD2. PMID 10970790, 10970790. MetaNetX MNXR103814.
- H+ + NADPH + trans,cis,cis,cis-2,11,14,17-eicosatetraenoyl-CoA => (11Z,14Z,17Z)-eicosatrienoyl-CoA + NADP+ in the cytosol. MAR02537 (EC 1.3.1.93), encoded by TECR or TECRL. PMID 10970790, 10970790. MetaNetX MNXR103815.
- (11Z,14Z,17Z)-eicosatrienoyl-CoA + H+ + malonyl-CoA => 3-oxo-docosa-13,16,19-all-cis-trienoyl-CoA + CO2 + CoA in the cytosol. MAR02540 (EC 2.3.1.199), encoded by ELOVL5 or ELOVL1 or ELOVL4 or ELOVL3 or ELOVL7 or ELOVL6 or ELOVL2. PMID 10970790, 10970790. MetaNetX MNXR103821.
- 3-oxo-docosa-13,16,19-all-cis-trienoyl-CoA + H+ + NADPH => 3(S)-hydroxy-docosa-13,16,19-all-cis-trienoyl-CoA + NADP+ in the cytosol. MAR02541 (EC 1.1.1.330), encoded by HSD17B12. PMID 10970790, 10970790. MetaNetX MNXR103822.
- 3(S)-hydroxy-docosa-13,16,19-all-cis-trienoyl-CoA => H2O + trans,cis,cis,cis-2,13,16,19-docosatetraenoyl-CoA in the cytosol. MAR02542 (EC 4.2.1.134), encoded by HACD3 or HIGD2A or HACD1 or HACD4 or HACD2. PMID 10970790, 10970790. MetaNetX MNXR103823.
- H+ + NADPH + trans,cis,cis,cis-2,13,16,19-docosatetraenoyl-CoA => 13,16,19-docosatrienoyl-CoA + NADP+ in the cytosol. MAR02543 (EC 1.3.1.93), encoded by TECR or TECRL. PMID 10970790, 10970790. MetaNetX MNXR103820.
- EPA + O2 => 5(S)-HpEPE in the cytosol. MAR02544 (EC 1.13.11.34), encoded by ALOX5. PMID 10617998. MetaNetX MNXR103921.
- 5(S)-HEPE + H2O <=> 5(S)-HpEPE + 2 H+ in the cytosol. MAR02545, no gene assigned. PMID 6330066. MetaNetX MNXR103927.
- 5(S)-HpEPE <=> H2O + leukotriene A5 in the cytosol. MAR02549, no gene assigned. PMID 8847485. MetaNetX MNXR103922.
- H2O + leukotriene A5 => 5,12-dihydroxy-(6E)-LTB5 in the cytosol. MAR02550, no gene assigned. PMID 8847485. MetaNetX MNXR103926.
- H2O + leukotriene A5 <=> leukotriene B5 in the cytosol. MAR02551 (EC 3.3.2.6), encoded by LTA4H. PMID 6330066, 6096400. MetaNetX MNXR103925.
- H+ + leukotriene B5 + NADPH + O2 => 20-hydroxy-LTB5 + H2O + NADP+ in the cytosol. MAR02553 (EC 1.14.13.30), encoded by CYP4F11 or CYP4F22 or CYP4F2 or CYP4F8 or CYP4F3. PMID 8847485. MetaNetX MNXR103937.
- GSH + leukotriene A5 <=> leukotriene C5 in the cytosol. MAR02552 (EC 4.4.1.20), encoded by LTC4S. PMID 6096400, 6330066. MetaNetX MNXR103929.
- H2O + leukotriene C5 <=> glutamate + leukotriene D5 in the cytosol. MAR02556 (EC 2.3.2.2), encoded by GGT5 or GGT1 or GGTLC2 or GGT7 or GGT2P or GGT6 or GGTLC3. PMID 6096400, 6330066. MetaNetX MNXR103928.
- 5(S)-HEPE + NADP+ <=> 5-oxo-EPE + H+ + NADPH in the cytosol. MAR02546 (EC 1.1.1.184), encoded by DHRS4 or CBR1 or CBR3. PMID 8847485. MetaNetX MNXR103935.
- 5(S)-HEPE + NADP+ <=> 5-oxo-EPE + H+ + NADPH in the peroxisome. MAR02548 (EC 1.1.1.184), encoded by DHRS4 or CBR1 or CBR3. PMID 8847485. MetaNetX MNXR103935.
- H+ + leukotriene B5 + NADPH + O2 => 20-hydroxy-LTB5 + H2O + NADP+ in the endoplasmic reticulum. MAR02555 (EC 1.14.13.30), encoded by CYP4F11 or CYP4F22 or CYP4F2 or CYP4F8 or CYP4F3. PMID 8847485. MetaNetX MNXR103937.
- EPA + O2 => 15(R)-HpEPE in the cytosol. MAR02557 (EC 1.14.99.1), encoded by PTGS2 or PTGS1. PMID 11034610. MetaNetX MNXR103923.
- 15(R)-HpEPE => 15(S)-HpEPE in the cytosol. MAR02558, no gene assigned. Closed in the default model.
- 15(R)-HEPE + H2O <=> 15(R)-HpEPE + 2 H+ in the cytosol. MAR02560, no gene assigned.
- 15(S)-HEPE + H2O => 15(S)-HpEPE + 2 H+ in the cytosol. MAR02559, no gene assigned. PMID 11034610. MetaNetX MNXR103924. Closed in the default model.
- 15(R)-HEPE + O2 => 5(S),6(S)-epoxy-15(R)-HEPE + H2O in the cytosol. MAR02561 (EC 1.13.11.34), encoded by ALOX5. MetaNetX MNXR103931.
- 5(S),6(S)-epoxy-15(R)-HEPE + H2O => 15-epi-lipoxin B5 in the cytosol. MAR02562 (EC 3.3.2.9, 3.3.2.10), encoded by EPHX2 or EPHX1. PMID 11034610. MetaNetX MNXR103933.
- 5(S),6(S)-epoxy-15(R)-HEPE + H2O => 15-epi-lipoxin A5 in the cytosol. MAR02563 (EC 3.3.2.9, 3.3.2.10), encoded by EPHX2 or EPHX1. PMID 11034610. MetaNetX MNXR103934.
- EPA + O2 => 5(S)-HpEPE in the nucleus. MAR02565 (EC 1.13.11.34), encoded by ALOX5. PMID 10617998. MetaNetX MNXR103921.
- EPA + O2 => 15(R)-HpEPE in the nucleus. MAR02566 (EC 1.14.99.1), encoded by PTGS2 or PTGS1. PMID 11034610. MetaNetX MNXR103923.
- 15(R)-HEPE + H2O <=> 15(R)-HpEPE + 2 H+ in the nucleus. MAR02567, no gene assigned.
- 15(R)-HEPE + O2 => 5(S),6(S)-epoxy-15(R)-HEPE + H2O in the nucleus. MAR02568 (EC 1.13.11.34), encoded by ALOX5. PMID 11034610. MetaNetX MNXR103931.
- EPA + O2 => 15(R)-HpEPE in the endoplasmic reticulum. MAR02570 (EC 1.14.99.1), encoded by PTGS2 or PTGS1. PMID 11034610. MetaNetX MNXR103923.
- 15(R)-HEPE + H2O <=> 15(R)-HpEPE + 2 H+ in the endoplasmic reticulum. MAR02571, no gene assigned.
- 15(R)-HEPE + O2 => 5(S),6(S)-epoxy-15(R)-HEPE + H2O in the endoplasmic reticulum. MAR02572 (EC 1.13.11.34), encoded by ALOX5. PMID 11034610. MetaNetX MNXR103931.
- 5(S),6(S)-epoxy-15(R)-HEPE + H2O => 15-epi-lipoxin A5 in the endoplasmic reticulum. MAR02573 (EC 3.3.2.9, 3.3.2.10), encoded by EPHX2 or EPHX1. PMID 11034610. MetaNetX MNXR103934.
- 5(S),6(S)-epoxy-15(R)-HEPE + H2O => 15-epi-lipoxin B5 in the endoplasmic reticulum. MAR02574 (EC 3.3.2.9, 3.3.2.10), encoded by EPHX2 or EPHX1. PMID 11034610. MetaNetX MNXR103933.
- EPA + O2 => 15(R)-HpEPE in the peroxisome. MAR02576 (EC 1.14.99.1), encoded by PTGS2 or PTGS1. PMID 11034610. MetaNetX MNXR103923.
- 15(R)-HEPE + H2O <=> 15(R)-HpEPE + 2 H+ in the peroxisome. MAR02577, no gene assigned.
- 15(R)-HEPE + O2 => 5(S),6(S)-epoxy-15(R)-HEPE + H2O in the peroxisome. MAR02578 (EC 1.13.11.34), encoded by ALOX5. MetaNetX MNXR103931.
- 5(S),6(S)-epoxy-15(R)-HEPE + H2O => 15-epi-lipoxin A5 in the peroxisome. MAR02579 (EC 3.3.2.9, 3.3.2.10), encoded by EPHX2 or EPHX1. PMID 11034610. MetaNetX MNXR103934.
- 5(S),6(S)-epoxy-15(R)-HEPE + H2O => 15-epi-lipoxin B5 in the peroxisome. MAR02580 (EC 3.3.2.9, 3.3.2.10), encoded by EPHX2 or EPHX1. PMID 11034610. MetaNetX MNXR103933.
- EPA + H+ + NADPH + 2 O2 => H2O + NADP+ + PGH3 in the cytosol. MAR02581 (EC 1.14.99.1), encoded by PTGS2 or PTGS1 or TBCB. Closed in the default model.
- PGH3 => prostaglandin E3 in the cytosol. MAR02583 (EC 5.3.99.3), encoded by PTGES3 or PTGES2 or PTGES. PMID 12234478. MetaNetX MNXR103930. Closed in the default model.
- EPA + H+ + NADPH + 2 O2 => H2O + NADP+ + PGH3 in the nucleus. MAR02582 (EC 1.14.99.1), encoded by PTGS2 or PTGS1 or TBCB. Closed in the default model.
- PGH3 => prostaglandin E3 in the nucleus. MAR02584 (EC 5.3.99.3), encoded by PTGES3 or PTGES2 or PTGES. PMID 12234478. MetaNetX MNXR103930. Closed in the default model.
- (18R)-HEPE + O2 => 5,6-epoxy,(18R)-HEPE + H2O in the cytosol. MAR02586 (EC 1.13.11.34), encoded by ALOX5. MetaNetX MNXR103936.
- 5,12,18R-TriHEPE <=> 5,6-epoxy,(18R)-HEPE + H2O in the cytosol. MAR02587, no gene assigned. PMID 11034610. MetaNetX MNXR103932.
- (18R)-hydroxy-(5Z,8Z,11Z,14Z,16E)-eicosapentaenoic acid + O2 <=> 5,6-epoxy,(18R)-HEPE + H2O in the cytosol. MAR02588 (EC 1.13.11.34), encoded by ALOX5. PMID 11034610. MetaNetX MNXR103936.

Genes: FADS2, FADS1, FADS3, ELOVL5, ELOVL1, ELOVL4, ELOVL3, ELOVL7, ELOVL6, ELOVL2, HSD17B12, HACD3, HIGD2A, HACD1, HACD4, HACD2, TECR, TECRL, ACOX3, ACOX1, HADHA, EHHADH, ECI1, ECI2, ACAA1, HSD17B4, MYO5B, ALOX5, DHRS4, CBR1, CBR3, LTA4H, LTC4S, CYP4F11, CYP4F22, CYP4F2, CYP4F8, CYP4F3, GGT5, GGT1, GGTLC2, GGT7, GGT2P, GGT6, GGTLC3, PTGS2, PTGS1, EPHX2, EPHX1, TBCB, PTGES3, PTGES2, PTGES